Pentose phosphate pathway in Methanobrevibacter ruminantium M1
Subsystem of Methanobrevibacter ruminantium M1 (igem-waterloo/uwaterloo-igem-2024), a genome-scale metabolic model of Methanobrevibacter ruminantium M1. It holds 9 reactions and 7 genes.

- 2-deoxy-D-ribose 5-phosphate(2-) <-> acetaldehyde + Glyceraldehyde 3-phosphate in the cytoplasm. 2-Deoxy-D-ribose-5-phosphate acetaldehyde-lyase, encoded by g.224117.CDS.1238.
- Glyceraldehyde 3-phosphate + Sedoheptulose 7-phosphate <-> D-Erythrose 4-phosphate + D-Fructose 6-phosphate in the cytoplasm. Transaldolase (EC 2.2.1.2), no gene assigned.
- alpha-D-Ribose 5-phosphate + D-xylulose 5-phosphate(2-) <-> Glyceraldehyde 3-phosphate + Sedoheptulose 7-phosphate in the cytoplasm. Transketolase (EC 2.2.1.1), encoded by unknown gene.
- alpha-D-Ribose 1-phosphate <-> alpha-D-Ribose 5-phosphate in the cytoplasm. Phosphopentomutase (EC 5.4.2, 5.4.2.2, 5.4.2.7), no gene assigned.
- ATP + alpha-D-Ribose 5-phosphate <-> AMP + proton + 5-Phospho-alpha-D-ribose 1-diphosphate in the cytoplasm. Phosphoribosylpyrophosphate Synthetase (EC 2.7.6.1), encoded by g.224117.CDS.1540.
- alpha-D-Ribose 5-phosphate <-> D-ribulose 5-phosphate(2-) in the cytoplasm. Ribose-5-Phosphate Isomerase (EC 5.3.1.6), encoded by g.224117.CDS.904.
- D-ribulose 5-phosphate(2-) <-> D-xylulose 5-phosphate(2-) in the cytoplasm. Ribulose 5-Phosphate 3-Epimerase (EC 5.1.3.1), encoded by g.224117.CDS.930 or g.224117.CDS.1233.
- ATP + D-ribulose -> ADP + proton + D-ribulose 5-phosphate(2-) in the cytoplasm. D-Ribulokinase, encoded by g.224117.CDS.1098.
- Nicotinamide adenine dinucleotide + xylitol <-> proton + Nicotinamide adenine dinucleotide - reduced + D-xylulose in the cytoplasm. Xylitol Dehydrogenase (D-Xyulose-Forming), encoded by g.224117.CDS.1128.

Genes: g.224117.CDS.1238, g.224117.CDS.1540, g.224117.CDS.1098, g.224117.CDS.930, g.224117.CDS.1233, g.224117.CDS.904, g.224117.CDS.1128